Organism: Bos taurus
Category: Metabolic

Summary:
A triglyceride (TG, triacylglycerol, TAG, or triacylglyceride) is an ester derived from glycerol and three fatty acids. Triglycerides are the main constituents of body fat in humans and other animals, as well as vegetable fat. They are also present in the blood to enable the bidirectional transference of adipose fat and blood glucose from the liver, and are a major component of human skin oils (Wikipedia). De novo biosynthesis of triglycerides is also known as the phosphatidic acid pathway, and it is mainly associated with the liver and adipose tissue. All membrane-localized enzymes are coloured dark green in the image. First, dihydroxyacetone phosphate (or glycerone phosphate) from glycolysis is used by the cytosolic enzyme glycerol-3-phosphate dehydrogenase [NAD(+)] to synthesize sn-glycerol 3-phosphate. Second, the mitochondrial outer membrane enzyme glycerol-3-phosphate acyltransferase esterifies an acyl-group to the sn-1 position of sn-glycerol 3-phosphate to form 1-acyl-sn-glycerol 3-phosphate (lysophosphatidic acid or LPA). The next three steps are localized to the endoplasmic reticulum membrane. The enzyme 1-acyl-sn-glycerol-3-phosphate acyltransferase converts LPA into phosphatidic acid (1,2-diacyl-sn-glycerol 3-phosphate) by esterifying an acyl-group to the sn-2 position of the glycerol backbone. Next, magnesium-dependent phosphatidate phosphatase catalyzes the conversion of phosphatidic acid into diacylglycerol. Last, the enzyme diacylglycerol O-acyltransferase synthesizes triacylglycerol from diacylglycerol and a fatty acyl-CoA.

Steps:
1. NADH + Dihydroxyacetone phosphate + Hydrogen Ion => NAD + Glycerol 3-phosphate; catalyst: Glycerol-3-phosphate dehydrogenase [NAD(+)], cytoplasmic (GPD1)
2. Palmityl-CoA + Glycerol 3-phosphate => Coenzyme A + LPA(16:0/0:0); catalyst: Dihydroxyacetone phosphate acyltransferase (GNPAT)
3. Transport: LPA(16:0/0:0) [Mitochondrial Outer Membrane] => LPA(16:0/0:0) [Endoplasmic Reticulum Membrane]
4. LPA(16:0/0:0) + Palmitoleyl-CoA => Coenzyme A + PA(16:0/16:1(9Z)); catalyst: 1-acyl-sn-glycerol-3-phosphate acyltransferase alpha (AGPAT1)
5. Water + PA(16:0/16:1(9Z)) => DG(16:0/16:1(9Z)/0:0) + Phosphate; catalyst: Lipin 1 (LPIN1)
6. DG(16:0/16:1(9Z)/0:0) + Erucoyl-CoA => Coenzyme A + TG(16:0/16:1(9Z)/22:1(13Z)); catalyst: Diacylglycerol O-acyltransferase 1 (DGAT1)

Linked pathways:
Glycolysis via Dihydroxyacetone phosphate

Proteins:
Glycerol-3-phosphate dehydrogenase [NAD(+)], cytoplasmic (GPD1, Q5EA88); Dihydroxyacetone phosphate acyltransferase (GNPAT, A4IF87); Lipin 1 (LPIN1, E1BPE8); Diacylglycerol O-acyltransferase 1 (DGAT1, Q8MK44); 1-acyl-sn-glycerol-3-phosphate acyltransferase alpha (AGPAT1, Q95JH2)

Metabolites:
Coenzyme A; DG(16:0/16:1(9Z)/0:0); Dihydroxyacetone phosphate; Erucoyl-CoA; Glycerol 3-phosphate; Hydrogen Ion; LPA(16:0/0:0); NAD; NADH; PA(16:0/16:1(9Z)); Palmitoleyl-CoA; Palmityl-CoA; Phosphate; TG(16:0/16:1(9Z)/22:1(13Z)); Water

Pathway: De Novo Triacylglycerol Biosynthesis TG(16:0/16:1(9Z)/22:1(13Z)) (SMP0073914, PW074930)